One subsystem of Lreu_draft_3_refined_3 (Lactobacillus_reuteri_MM41A_GEM), a genome-scale metabolic model of Limosilactobacillus reuteri: 6 reactions and 12 genes.
The model file names no subsystems; reactions are grouped by the subsystem or pathway that their identifiers have in BiGG, VMH, KEGG or MetaCyc, so a group may be only a fragment of its pathway.

reaction | equation | compartment | EC | gene rule | PMID
D-serine dehydrogenase | NADP+ + D-Serine ⇌ 2-Aminomalonate semialdehyde + H+ + NADPH | cytosol | - | MBLCLPDI_00742 | -
L-serine dehydrogenase | NADP+ + L-Serine ⇌ 2-Aminomalonate semialdehyde + H+ + NADPH | cytosol | 1.1.1.276 | MBLCLPDI_00742 | -
Glycine hydroxymethyltransferase, reversible | L-Serine + 5,6,7,8-Tetrahydrofolate ⇌ Glycine + H2O + 5,10-Methylenetetrahydrofolate | cytosol | 2.1.2.1 | MBLCLPDI_00358 or MBLCLPDI_00504 | -
Glycerate kinase | ATP + (R)-Glycerate → D-Glycerate 2-phosphate + ADP + H+ | cytosol | 2.7.1.165, 2.7.1.31 | MBLCLPDI_00704 | -
L-serine deaminase | L-Serine → Ammonium + Pyruvate | cytosol | 4.3.1.15, 4.3.1.17, 4.3.1.19 | (MBLCLPDI_01200 and MBLCLPDI_01201) or (b3708_missing or b1814_missing or b4471_missing or MBLCLPDI_01200 or b3117_missing) | -
L-threonine dehydrogenase | NAD+ + L-Threonine → L-2-Amino-3-oxobutanoate + H+ + NADH | cytosol | 1.1.1.103 | MBLCLPDI_02022 or MBLCLPDI_00032 | -

Genes: MBLCLPDI_00742, MBLCLPDI_00358, MBLCLPDI_00504, MBLCLPDI_00704, MBLCLPDI_01200, MBLCLPDI_01201, b3708_missing, b1814_missing, b4471_missing, b3117_missing, MBLCLPDI_02022, MBLCLPDI_00032

Subsystem: Glycine and Serine Metabolism